Various types of N-glycan biosynthesis in Desulfurococcus kamchatkensis (strain 1221n / DSM 18924)
Subsystem of Path2Models BMID000000141539, a genome-scale metabolic model of Desulfurococcus kamchatkensis (strain 1221n / DSM 18924). It holds 1 reaction and 1 gene.
The model assigns no subsystems; reactions are grouped by the KEGG pathway of their KEGG reaction, so a group may be only a fragment of its pathway. Arrows are two-way because the pipeline did not curate directions.

- Dolichyl diphosphate + MNXM9288 ⇌ Protein asparagine + MNXM9308 in the intracellular. R05976_c (EC 2.4.99.18), encoded by DKAM_RS00650 [DKAM_0136].